Lactobacillus brevis strain SRCM101106 (Tjmoutinho/Lactobacillus): Drug metabolism - cytochrome P450
Organism: Levilactobacillus brevis
3 reactions and 4 genes.
The model file names no subsystems; reactions are grouped by the subsystem or pathway that their identifiers have in BiGG, VMH, KEGG or MetaCyc, so a group may be only a fragment of its pathway.

- NAD + 4-Hydroxy-5-phenyltetrahydro-1,3-oxazin-2-one ⇌ NADH + H+ + 5-Phenyl-1,3-oxazinane-2,4-dione in the cytosol. 4-hydroxy-5-phenyltetrahydro-1,3-oxazin-2-one:NAD+ oxidoreductase (EC 1.1.1.1), encoded by 1580_._127_._peg_._1039 or 1580_._127_._peg_._1190 or 1580_._127_._peg_._2189 or 1580_._127_._peg_._2331.
- NADH + H+ + Aldophosphamide ⇌ NAD + Alcophosphamide in the cytosol. alcophosphamide:NAD+ oxidoreductase (EC 1.1.1.1), encoded by 1580_._127_._peg_._1039 or 1580_._127_._peg_._1190 or 1580_._127_._peg_._2189 or 1580_._127_._peg_._2331.
- NAD + 2-Phenyl-1,3-propanediol monocarbamate ⇌ NADH + H+ + 3-Carbamoyl-2-phenylpropionaldehyde in the cytosol. 2-phenyl-1,3-propanediol monocarbamate:NAD+ oxidoreductase (EC 1.1.1.1), encoded by 1580_._127_._peg_._1039 or 1580_._127_._peg_._1190 or 1580_._127_._peg_._2189 or 1580_._127_._peg_._2331.